A KEGG organism pathway
Organism: Hahella aquimaris (Prokaryotes > Bacteria > other Gammaproteobacteria > Hahella) (part 1 of 9)
Derived from the reference map by orthology, which does not show that the pathway is active here.

Reaction sequence 1
1) Acetyl-[acyl-carrier protein] + Malonyl-[acyl-carrier protein] <=> Acetoacetyl-[acp]. Acetyl-[acyl-carrier protein] + Malonyl-[acyl-carrier protein] <=> Acetoacetyl-[acp] + CO2 + Acyl-carrier protein (R04355, EC 2.3.1.41). Catalysed by 3-oxoacyl-[acyl-carrier-protein] synthase I: O5O45_00055, fabB (O5O45_28470).
2) Acetoacetyl-[acp] <=> (3R)-3-Hydroxybutanoyl-[acyl-carrier protein]. (3R)-3-Hydroxybutanoyl-[acyl-carrier protein] + NADP+ <=> Acetoacetyl-[acp] + NADPH + H+ (R04533, EC 1.1.1.100). Catalysed by 3-oxoacyl-[acyl-carrier protein] reductase: O5O45_02190, O5O45_04550, fabG (O5O45_05000), O5O45_24760.
3) (3R)-3-Hydroxybutanoyl-[acyl-carrier protein] <=> But-2-enoyl-[acyl-carrier protein]. (3R)-3-Hydroxybutanoyl-[acyl-carrier protein] <=> But-2-enoyl-[acyl-carrier protein] + H2O (R04428, EC 4.2.1.59). Catalysed by 3-hydroxyacyl-[acyl-carrier protein] dehydratase / trans-2-decenoyl-[acyl-carrier protein] isomerase: fabA (O5O45_28465); 3-hydroxyacyl-[acyl-carrier-protein] dehydratase: fabZ (O5O45_01735).
4) But-2-enoyl-[acyl-carrier protein] <=> Butyryl-[acp]. Butyryl-[acp] + NAD+ <=> But-2-enoyl-[acyl-carrier protein] + NADH + H+ (R04429, EC 1.3.1.9). Catalysed by enoyl-[acyl-carrier protein] reductase I: O5O45_06475. Alternatively: Butyryl-[acp] + NADP+ <=> But-2-enoyl-[acyl-carrier protein] + NADPH + H+ (R04430, EC 1.3.1.10). Catalysed by enoyl-[acyl-carrier protein] reductase I: O5O45_06475.
5) Butyryl-[acp] + Malonyl-[acyl-carrier protein] <=> 3-Oxohexanoyl-[acp]. Butyryl-[acp] + Malonyl-[acyl-carrier protein] <=> 3-Oxohexanoyl-[acp] + CO2 + Acyl-carrier protein (R04952, EC 2.3.1.41). Catalysed by 3-oxoacyl-[acyl-carrier-protein] synthase I: O5O45_00055, fabB.
6) 3-Oxohexanoyl-[acp] <=> (3R)-3-Hydroxyhexanoyl-[acyl-carrier protein]. (3R)-3-Hydroxyhexanoyl-[acyl-carrier protein] + NADP+ <=> 3-Oxohexanoyl-[acp] + NADPH + H+ (R04953, EC 1.1.1.100). Catalysed by 3-oxoacyl-[acyl-carrier protein] reductase: O5O45_02190, O5O45_04550, fabG, O5O45_24760.
7) (3R)-3-Hydroxyhexanoyl-[acyl-carrier protein] <=> trans-Hex-2-enoyl-[acp]. (3R)-3-Hydroxyhexanoyl-[acyl-carrier protein] <=> trans-Hex-2-enoyl-[acp] + H2O (R04954, EC 4.2.1.59). Catalysed by 3-hydroxyacyl-[acyl-carrier protein] dehydratase / trans-2-decenoyl-[acyl-carrier protein] isomerase: fabA; 3-hydroxyacyl-[acyl-carrier-protein] dehydratase: fabZ.
8) trans-Hex-2-enoyl-[acp] <=> Hexanoyl-[acp]. Hexanoyl-[acp] + NAD+ <=> trans-Hex-2-enoyl-[acp] + NADH + H+ (R04955, EC 1.3.1.9). Catalysed by enoyl-[acyl-carrier protein] reductase I: O5O45_06475. Alternatively: Hexanoyl-[acp] + NADP+ <=> trans-Hex-2-enoyl-[acp] + NADPH + H+ (R04956, EC 1.3.1.10). Catalysed by enoyl-[acyl-carrier protein] reductase I: O5O45_06475.
9) Hexanoyl-[acp] + Malonyl-[acyl-carrier protein] <=> 3-Oxooctanoyl-[acp]. Hexanoyl-[acp] + Malonyl-[acyl-carrier protein] <=> 3-Oxooctanoyl-[acp] + CO2 + Acyl-carrier protein (R04957, EC 2.3.1.41). Catalysed by 3-oxoacyl-[acyl-carrier-protein] synthase I: O5O45_00055, fabB.
10) 3-Oxooctanoyl-[acp] <=> (3R)-3-Hydroxyoctanoyl-[acyl-carrier protein]. (3R)-3-Hydroxyoctanoyl-[acyl-carrier protein] + NADP+ <=> 3-Oxooctanoyl-[acp] + NADPH + H+ (R04536, EC 1.1.1.100). Catalysed by 3-oxoacyl-[acyl-carrier protein] reductase: O5O45_02190, O5O45_04550, fabG, O5O45_24760.
11) (3R)-3-Hydroxyoctanoyl-[acyl-carrier protein] <=> trans-Oct-2-enoyl-[acp]. (3R)-3-Hydroxyoctanoyl-[acyl-carrier protein] <=> trans-Oct-2-enoyl-[acp] + H2O (R04537, EC 4.2.1.59). Catalysed by 3-hydroxyacyl-[acyl-carrier protein] dehydratase / trans-2-decenoyl-[acyl-carrier protein] isomerase: fabA; 3-hydroxyacyl-[acyl-carrier-protein] dehydratase: fabZ.
12) trans-Oct-2-enoyl-[acp] <=> Octanoyl-[acp]. Octanoyl-[acp] + NAD+ <=> trans-Oct-2-enoyl-[acp] + NADH + H+ (R04958, EC 1.3.1.9). Catalysed by enoyl-[acyl-carrier protein] reductase I: O5O45_06475. Alternatively: Octanoyl-[acp] + NADP+ <=> trans-Oct-2-enoyl-[acp] + NADPH + H+ (R04959, EC 1.3.1.10). Catalysed by enoyl-[acyl-carrier protein] reductase I: O5O45_06475.
13) Octanoyl-[acp] + Malonyl-[acyl-carrier protein] <=> 3-Oxodecanoyl-[acp]. Octanoyl-[acp] + Malonyl-[acyl-carrier protein] <=> 3-Oxodecanoyl-[acp] + CO2 + Acyl-carrier protein (R04960, EC 2.3.1.41). Catalysed by 3-oxoacyl-[acyl-carrier-protein] synthase I: O5O45_00055, fabB.
14) 3-Oxodecanoyl-[acp] <=> (3R)-3-Hydroxydecanoyl-[acyl-carrier protein]. (3R)-3-Hydroxydecanoyl-[acyl-carrier protein] + NADP+ <=> 3-Oxodecanoyl-[acp] + NADPH (R04534, EC 1.1.1.100). Catalysed by 3-oxoacyl-[acyl-carrier protein] reductase: O5O45_02190, O5O45_04550, fabG, O5O45_24760.
15) (3R)-3-Hydroxydecanoyl-[acyl-carrier protein] <=> trans-Dec-2-enoyl-[acp]. (3R)-3-Hydroxydecanoyl-[acyl-carrier protein] <=> trans-Dec-2-enoyl-[acp] + H2O (R04535, EC 4.2.1.59). Catalysed by 3-hydroxyacyl-[acyl-carrier protein] dehydratase / trans-2-decenoyl-[acyl-carrier protein] isomerase: fabA; 3-hydroxyacyl-[acyl-carrier-protein] dehydratase: fabZ.
16) trans-Dec-2-enoyl-[acp] <=> Decanoyl-[acp]. Decanoyl-[acp] + NAD+ <=> trans-Dec-2-enoyl-[acp] + NADH + H+ (R04961, EC 1.3.1.9). Catalysed by enoyl-[acyl-carrier protein] reductase I: O5O45_06475. Alternatively: Decanoyl-[acp] + NADP+ <=> trans-Dec-2-enoyl-[acp] + NADPH + H+ (R04962, EC 1.3.1.10). Catalysed by enoyl-[acyl-carrier protein] reductase I: O5O45_06475.
17) Decanoyl-[acp] + Malonyl-[acyl-carrier protein] <=> 3-Oxododecanoyl-[acp]. Decanoyl-[acp] + Malonyl-[acyl-carrier protein] <=> 3-Oxododecanoyl-[acp] + CO2 + Acyl-carrier protein (R04963, EC 2.3.1.41). Catalysed by 3-oxoacyl-[acyl-carrier-protein] synthase I: O5O45_00055, fabB.
18) 3-Oxododecanoyl-[acp] <=> (3R)-3-Hydroxydodecanoyl-[acyl-carrier protein]. (3R)-3-Hydroxydodecanoyl-[acyl-carrier protein] + NADP+ <=> 3-Oxododecanoyl-[acp] + NADPH + H+ (R04964, EC 1.1.1.100). Catalysed by 3-oxoacyl-[acyl-carrier protein] reductase: O5O45_02190, O5O45_04550, fabG, O5O45_24760.
19) (3R)-3-Hydroxydodecanoyl-[acyl-carrier protein] <=> trans-Dodec-2-enoyl-[acp]. (3R)-3-Hydroxydodecanoyl-[acyl-carrier protein] <=> trans-Dodec-2-enoyl-[acp] + H2O (R04965, EC 4.2.1.59). Catalysed by 3-hydroxyacyl-[acyl-carrier protein] dehydratase / trans-2-decenoyl-[acyl-carrier protein] isomerase: fabA; 3-hydroxyacyl-[acyl-carrier-protein] dehydratase: fabZ.
20) trans-Dodec-2-enoyl-[acp] <=> Dodecanoyl-[acyl-carrier protein]. Dodecanoyl-[acyl-carrier protein] + NAD+ <=> trans-Dodec-2-enoyl-[acp] + NADH + H+ (R04724, EC 1.3.1.9). Catalysed by enoyl-[acyl-carrier protein] reductase I: O5O45_06475. Alternatively: Dodecanoyl-[acyl-carrier protein] + NADP+ <=> trans-Dodec-2-enoyl-[acp] + NADPH + H+ (R04725, EC 1.3.1.10). Catalysed by enoyl-[acyl-carrier protein] reductase I: O5O45_06475.
21) Dodecanoyl-[acyl-carrier protein] + Malonyl-[acyl-carrier protein] <=> 3-Oxotetradecanoyl-[acp]. Dodecanoyl-[acyl-carrier protein] + Malonyl-[acyl-carrier protein] <=> 3-Oxotetradecanoyl-[acp] + CO2 + Acyl-carrier protein (R04726, EC 2.3.1.41). Catalysed by 3-oxoacyl-[acyl-carrier-protein] synthase I: O5O45_00055, fabB.
22) 3-Oxotetradecanoyl-[acp] <=> (3R)-3-Hydroxytetradecanoyl-[acyl-carrier protein]. (3R)-3-Hydroxytetradecanoyl-[acyl-carrier protein] + NADP+ <=> 3-Oxotetradecanoyl-[acp] + NADPH + H+ (R04566, EC 1.1.1.100). Catalysed by 3-oxoacyl-[acyl-carrier protein] reductase: O5O45_02190, O5O45_04550, fabG, O5O45_24760.
23) (3R)-3-Hydroxytetradecanoyl-[acyl-carrier protein] <=> trans-Tetradec-2-enoyl-[acp]. (3R)-3-Hydroxytetradecanoyl-[acyl-carrier protein] <=> trans-Tetradec-2-enoyl-[acp] + H2O (R04568, EC 4.2.1.59). Catalysed by 3-hydroxyacyl-[acyl-carrier protein] dehydratase / trans-2-decenoyl-[acyl-carrier protein] isomerase: fabA; 3-hydroxyacyl-[acyl-carrier-protein] dehydratase: fabZ.
24) trans-Tetradec-2-enoyl-[acp] <=> Tetradecanoyl-[acp]. Tetradecanoyl-[acp] + NAD+ <=> trans-Tetradec-2-enoyl-[acp] + NADH + H+ (R04966, EC 1.3.1.9). Catalysed by enoyl-[acyl-carrier protein] reductase I: O5O45_06475. Alternatively: Tetradecanoyl-[acp] + NADP+ <=> trans-Tetradec-2-enoyl-[acp] + NADPH + H+ (R04967, EC 1.3.1.10). Catalysed by enoyl-[acyl-carrier protein] reductase I: O5O45_06475.
25) Tetradecanoyl-[acp] + Malonyl-[acyl-carrier protein] <=> 3-Oxohexadecanoyl-[acp]. Tetradecanoyl-[acp] + Malonyl-[acyl-carrier protein] <=> 3-Oxohexadecanoyl-[acp] + CO2 + Acyl-carrier protein (R04968, EC 2.3.1.41). Catalysed by 3-oxoacyl-[acyl-carrier-protein] synthase I: O5O45_00055, fabB.
26) 3-Oxohexadecanoyl-[acp] <=> (3R)-3-Hydroxypalmitoyl-[acyl-carrier protein]. (3R)-3-Hydroxypalmitoyl-[acyl-carrier protein] + NADP+ <=> 3-Oxohexadecanoyl-[acp] + NADPH + H+ (R04543, EC 1.1.1.100). Catalysed by 3-oxoacyl-[acyl-carrier protein] reductase: O5O45_02190, O5O45_04550, fabG, O5O45_24760.
27) (3R)-3-Hydroxypalmitoyl-[acyl-carrier protein] <=> trans-Hexadec-2-enoyl-[acp]. (3R)-3-Hydroxypalmitoyl-[acyl-carrier protein] <=> trans-Hexadec-2-enoyl-[acp] + H2O (R04544, EC 4.2.1.59). Catalysed by 3-hydroxyacyl-[acyl-carrier protein] dehydratase / trans-2-decenoyl-[acyl-carrier protein] isomerase: fabA; 3-hydroxyacyl-[acyl-carrier-protein] dehydratase: fabZ.
28) trans-Hexadec-2-enoyl-[acp] <=> Hexadecanoyl-[acp]. Hexadecanoyl-[acp] + NAD+ <=> trans-Hexadec-2-enoyl-[acp] + NADH + H+ (R04969, EC 1.3.1.9). Catalysed by enoyl-[acyl-carrier protein] reductase I: O5O45_06475. Alternatively: Hexadecanoyl-[acp] + NADP+ <=> trans-Hexadec-2-enoyl-[acp] + NADPH + H+ (R04970, EC 1.3.1.10). Catalysed by enoyl-[acyl-carrier protein] reductase I: O5O45_06475.

Reaction sequence 2 (genes listed for only part of it)
1) Palmitoyl-CoA <=> trans-Hexadec-2-enoyl-CoA. Palmitoyl-CoA + FAD <=> trans-Hexadec-2-enoyl-CoA + FADH2 (R01279, EC 1.3.8.7, 1.3.8.8, 1.3.99.-). Catalysed by acyl-CoA dehydrogenase: O5O45_12530, O5O45_20995, O5O45_27465; long-chain-acyl-CoA dehydrogenase: O5O45_31215; acyl-CoA dehydrogenase: O5O45_15230.
2) trans-Hexadec-2-enoyl-CoA <=> (S)-3-Hydroxyhexadecanoyl-CoA. (S)-3-Hydroxyhexadecanoyl-CoA <=> trans-Hexadec-2-enoyl-CoA + H2O (R04738, EC 4.2.1.17). Catalysed by 3-hydroxyacyl-CoA dehydrogenase / enoyl-CoA hydratase / 3-hydroxybutyryl-CoA epimerase: O5O45_16085; 3-hydroxyacyl-CoA dehydrogenase / enoyl-CoA hydratase / 3-hydroxybutyryl-CoA epimerase / enoyl-CoA isomerase: fadB (O5O45_03940).
3) (S)-3-Hydroxyhexadecanoyl-CoA <=> 3-Oxopalmitoyl-CoA. (S)-3-Hydroxyhexadecanoyl-CoA + NAD+ <=> 3-Oxopalmitoyl-CoA + NADH + H+ (R04737, EC 1.1.1.35). Catalysed by 3-hydroxyacyl-CoA dehydrogenase / enoyl-CoA hydratase / 3-hydroxybutyryl-CoA epimerase: O5O45_16085; 3-hydroxyacyl-CoA dehydrogenase / enoyl-CoA hydratase / 3-hydroxybutyryl-CoA epimerase / enoyl-CoA isomerase: fadB.
4) 3-Oxopalmitoyl-CoA <=> Tetradecanoyl-CoA + Acetyl-CoA. Tetradecanoyl-CoA + Acetyl-CoA <=> CoA + 3-Oxopalmitoyl-CoA (R03991, EC 2.3.1.16). Catalysed by acetyl-CoA acyltransferase: fadA (O5O45_03945).
5) Tetradecanoyl-CoA <=> trans-Tetradec-2-enoyl-CoA. Tetradecanoyl-CoA + FAD <=> trans-Tetradec-2-enoyl-CoA + FADH2 (R03990, EC 1.3.8.7, 1.3.8.8, 1.3.99.-). Catalysed by acyl-CoA dehydrogenase: O5O45_12530, O5O45_20995, O5O45_27465; long-chain-acyl-CoA dehydrogenase: O5O45_31215; acyl-CoA dehydrogenase: O5O45_15230.
6) trans-Tetradec-2-enoyl-CoA <=> (S)-3-Hydroxytetradecanoyl-CoA. (S)-3-Hydroxytetradecanoyl-CoA <=> trans-Tetradec-2-enoyl-CoA + H2O (R04740, EC 4.2.1.17). Catalysed by 3-hydroxyacyl-CoA dehydrogenase / enoyl-CoA hydratase / 3-hydroxybutyryl-CoA epimerase: O5O45_16085; 3-hydroxyacyl-CoA dehydrogenase / enoyl-CoA hydratase / 3-hydroxybutyryl-CoA epimerase / enoyl-CoA isomerase: fadB.
7) (S)-3-Hydroxytetradecanoyl-CoA <=> 3-Oxotetradecanoyl-CoA. (S)-3-Hydroxytetradecanoyl-CoA + NAD+ <=> 3-Oxotetradecanoyl-CoA + NADH (R04739, EC 1.1.1.35). Catalysed by 3-hydroxyacyl-CoA dehydrogenase / enoyl-CoA hydratase / 3-hydroxybutyryl-CoA epimerase: O5O45_16085; 3-hydroxyacyl-CoA dehydrogenase / enoyl-CoA hydratase / 3-hydroxybutyryl-CoA epimerase / enoyl-CoA isomerase: fadB.
8) 3-Oxotetradecanoyl-CoA <=> Lauroyl-CoA + Acetyl-CoA. Lauroyl-CoA + Acetyl-CoA <=> CoA + 3-Oxotetradecanoyl-CoA (R03858, EC 2.3.1.16). Catalysed by acetyl-CoA acyltransferase: fadA.
9) Lauroyl-CoA <=> 2-trans-Dodecenoyl-CoA. Lauroyl-CoA + FAD <=> 2-trans-Dodecenoyl-CoA + FADH2 (R03857, EC 1.3.8.7, 1.3.8.8, 1.3.99.-). Catalysed by acyl-CoA dehydrogenase: O5O45_12530, O5O45_20995, O5O45_27465; long-chain-acyl-CoA dehydrogenase: O5O45_31215; acyl-CoA dehydrogenase: O5O45_15230.
10) 2-trans-Dodecenoyl-CoA <=> (S)-3-Hydroxydodecanoyl-CoA. (S)-3-Hydroxydodecanoyl-CoA <=> 2-trans-Dodecenoyl-CoA + H2O (R04170, EC 4.2.1.17). Catalysed by 3-hydroxyacyl-CoA dehydrogenase / enoyl-CoA hydratase / 3-hydroxybutyryl-CoA epimerase: O5O45_16085; 3-hydroxyacyl-CoA dehydrogenase / enoyl-CoA hydratase / 3-hydroxybutyryl-CoA epimerase / enoyl-CoA isomerase: fadB.
11) (S)-3-Hydroxydodecanoyl-CoA <=> 3-Oxododecanoyl-CoA. (S)-3-Hydroxydodecanoyl-CoA + NAD+ <=> 3-Oxododecanoyl-CoA + NADH + H+ (R04741, EC 1.1.1.35). Catalysed by 3-hydroxyacyl-CoA dehydrogenase / enoyl-CoA hydratase / 3-hydroxybutyryl-CoA epimerase: O5O45_16085; 3-hydroxyacyl-CoA dehydrogenase / enoyl-CoA hydratase / 3-hydroxybutyryl-CoA epimerase / enoyl-CoA isomerase: fadB.
12) 3-Oxododecanoyl-CoA <=> Decanoyl-CoA + Acetyl-CoA. Decanoyl-CoA + Acetyl-CoA <=> CoA + 3-Oxododecanoyl-CoA (R04742, EC 2.3.1.16). Catalysed by acetyl-CoA acyltransferase: fadA.
13) Decanoyl-CoA <=> trans-Dec-2-enoyl-CoA. Decanoyl-CoA + FAD <=> trans-Dec-2-enoyl-CoA + FADH2 (R04754, EC 1.3.8.7, 1.3.8.8, 1.3.99.-). Catalysed by acyl-CoA dehydrogenase: O5O45_12530, O5O45_20995, O5O45_27465; long-chain-acyl-CoA dehydrogenase: O5O45_31215; acyl-CoA dehydrogenase: O5O45_15230.
14) trans-Dec-2-enoyl-CoA <=> (S)-Hydroxydecanoyl-CoA. (S)-Hydroxydecanoyl-CoA <=> trans-Dec-2-enoyl-CoA + H2O (R04744, EC 4.2.1.17). Catalysed by 3-hydroxyacyl-CoA dehydrogenase / enoyl-CoA hydratase / 3-hydroxybutyryl-CoA epimerase: O5O45_16085; 3-hydroxyacyl-CoA dehydrogenase / enoyl-CoA hydratase / 3-hydroxybutyryl-CoA epimerase / enoyl-CoA isomerase: fadB.
15) (S)-Hydroxydecanoyl-CoA <=> 3-Oxodecanoyl-CoA. Reaction R04743. No gene is listed for this step.
16) 3-Oxodecanoyl-CoA <=> Octanoyl-CoA + Acetyl-CoA. Octanoyl-CoA + Acetyl-CoA <=> CoA + 3-Oxodecanoyl-CoA (R03778, EC 2.3.1.16). Catalysed by acetyl-CoA acyltransferase: fadA.
17) Octanoyl-CoA <=> trans-Oct-2-enoyl-CoA. Octanoyl-CoA + FAD <=> trans-Oct-2-enoyl-CoA + FADH2 (R03777, EC 1.3.8.7, 1.3.8.8, 1.3.99.-). Catalysed by acyl-CoA dehydrogenase: O5O45_12530, O5O45_20995, O5O45_27465; long-chain-acyl-CoA dehydrogenase: O5O45_31215; acyl-CoA dehydrogenase: O5O45_15230.
18) trans-Oct-2-enoyl-CoA <=> (S)-3-Hydroxyoctanoyl-CoA. (S)-3-Hydroxyoctanoyl-CoA <=> trans-Oct-2-enoyl-CoA + H2O (R04746, EC 4.2.1.17). Catalysed by 3-hydroxyacyl-CoA dehydrogenase / enoyl-CoA hydratase / 3-hydroxybutyryl-CoA epimerase: O5O45_16085; 3-hydroxyacyl-CoA dehydrogenase / enoyl-CoA hydratase / 3-hydroxybutyryl-CoA epimerase / enoyl-CoA isomerase: fadB.
19) (S)-3-Hydroxyoctanoyl-CoA <=> 3-Oxooctanoyl-CoA. (S)-3-Hydroxyoctanoyl-CoA + NAD+ <=> 3-Oxooctanoyl-CoA + NADH + H+ (R04745, EC 1.1.1.35). Catalysed by 3-hydroxyacyl-CoA dehydrogenase / enoyl-CoA hydratase / 3-hydroxybutyryl-CoA epimerase: O5O45_16085; 3-hydroxyacyl-CoA dehydrogenase / enoyl-CoA hydratase / 3-hydroxybutyryl-CoA epimerase / enoyl-CoA isomerase: fadB.
20) 3-Oxooctanoyl-CoA <=> Hexanoyl-CoA + Acetyl-CoA. Hexanoyl-CoA + Acetyl-CoA <=> CoA + 3-Oxooctanoyl-CoA (R04747, EC 2.3.1.16). Catalysed by acetyl-CoA acyltransferase: fadA.
21) Hexanoyl-CoA <=> trans-Hex-2-enoyl-CoA. Hexanoyl-CoA + FAD <=> trans-Hex-2-enoyl-CoA + FADH2 (R04751, EC 1.3.8.7, 1.3.8.8, 1.3.99.-). Catalysed by acyl-CoA dehydrogenase: O5O45_12530, O5O45_20995, O5O45_27465; long-chain-acyl-CoA dehydrogenase: O5O45_31215; acyl-CoA dehydrogenase: O5O45_15230.
22) trans-Hex-2-enoyl-CoA <=> (S)-Hydroxyhexanoyl-CoA. (S)-Hydroxyhexanoyl-CoA <=> trans-Hex-2-enoyl-CoA + H2O (R04749, EC 4.2.1.17). Catalysed by 3-hydroxyacyl-CoA dehydrogenase / enoyl-CoA hydratase / 3-hydroxybutyryl-CoA epimerase: O5O45_16085; 3-hydroxyacyl-CoA dehydrogenase / enoyl-CoA hydratase / 3-hydroxybutyryl-CoA epimerase / enoyl-CoA isomerase: fadB.
23) (S)-Hydroxyhexanoyl-CoA <=> 3-Oxohexanoyl-CoA. (S)-Hydroxyhexanoyl-CoA + NAD+ <=> 3-Oxohexanoyl-CoA + NADH + H+ (R04748, EC 1.1.1.35). Catalysed by 3-hydroxyacyl-CoA dehydrogenase / enoyl-CoA hydratase / 3-hydroxybutyryl-CoA epimerase: O5O45_16085; 3-hydroxyacyl-CoA dehydrogenase / enoyl-CoA hydratase / 3-hydroxybutyryl-CoA epimerase / enoyl-CoA isomerase: fadB.
24) 3-Oxohexanoyl-CoA <=> Butanoyl-CoA + Acetyl-CoA. Acetyl-CoA + Butanoyl-CoA <=> CoA + 3-Oxohexanoyl-CoA (R01177, EC 2.3.1.16, 2.3.1.9). Catalysed by acetyl-CoA C-acetyltransferase: O5O45_01475, O5O45_16080, O5O45_19325; acetyl-CoA acyltransferase: fadA.
25) Butanoyl-CoA <=> Crotonoyl-CoA. Butanoyl-CoA + FAD <=> FADH2 + Crotonoyl-CoA (R01175, EC 1.3.8.7, 1.3.99.-). Catalysed by acyl-CoA dehydrogenase: O5O45_12530, O5O45_20995, O5O45_27465; acyl-CoA dehydrogenase: O5O45_15230.
26) Crotonoyl-CoA <=> (S)-3-Hydroxybutanoyl-CoA. (S)-3-Hydroxybutanoyl-CoA <=> Crotonoyl-CoA + H2O (R03026, EC 4.2.1.150, 4.2.1.17). Catalysed by short-chain-enoyl-CoA hydratase: O5O45_02605; 3-hydroxyacyl-CoA dehydrogenase / enoyl-CoA hydratase / 3-hydroxybutyryl-CoA epimerase: O5O45_16085; 3-hydroxyacyl-CoA dehydrogenase / enoyl-CoA hydratase / 3-hydroxybutyryl-CoA epimerase / enoyl-CoA isomerase: fadB.
27) (S)-3-Hydroxybutanoyl-CoA <=> Acetoacetyl-CoA. (S)-3-Hydroxybutanoyl-CoA + NAD+ <=> Acetoacetyl-CoA + NADH + H+ (R01975, EC 1.1.1.35). Catalysed by 3-hydroxyacyl-CoA dehydrogenase / enoyl-CoA hydratase / 3-hydroxybutyryl-CoA epimerase: O5O45_16085; 3-hydroxyacyl-CoA dehydrogenase / enoyl-CoA hydratase / 3-hydroxybutyryl-CoA epimerase / enoyl-CoA isomerase: fadB.
28) Acetoacetyl-CoA <=> Acetyl-CoA. 2 Acetyl-CoA <=> CoA + Acetoacetyl-CoA (R00238, EC 2.3.1.16, 2.3.1.9). Catalysed by acetyl-CoA C-acetyltransferase: O5O45_01475, O5O45_16080, O5O45_19325; acetyl-CoA acyltransferase: fadA.

Reaction sequence 3
1) Acetyl-CoA + Oxaloacetate <=> Citrate. Citrate + CoA <=> Acetyl-CoA + H2O + Oxaloacetate (R00351, EC 2.3.3.1, 2.3.3.5). Catalysed by citrate synthase: gltA (O5O45_03965), O5O45_06685, O5O45_06690; 2-methylcitrate synthase: prpC (O5O45_13210).
2) Citrate <=> Isocitrate. Citrate <=> cis-Aconitate + H2O (R01325, EC 4.2.1.3). Catalysed by aconitate hydratase: acnA (O5O45_26110); aconitate hydratase 2 / 2-methylisocitrate dehydratase: acnB (O5O45_05025). Then: Isocitrate <=> cis-Aconitate + H2O (R01900, EC 4.2.1.3). Catalysed by aconitate hydratase: acnA; aconitate hydratase 2 / 2-methylisocitrate dehydratase: acnB. Alternatively: Citrate <=> Isocitrate (R01324, EC 4.2.1.3). Catalysed by aconitate hydratase: acnA; aconitate hydratase 2 / 2-methylisocitrate dehydratase: acnB.
3) Isocitrate <=> 2-Oxoglutarate. Isocitrate + NADP+ <=> Oxalosuccinate + NADPH + H+ (R01899, EC 1.1.1.42). Catalysed by isocitrate dehydrogenase: icd (O5O45_05465), O5O45_11450. Then: Oxalosuccinate <=> 2-Oxoglutarate + CO2 (R00268, EC 1.1.1.42). Catalysed by isocitrate dehydrogenase: icd, O5O45_11450. Alternatively: Isocitrate + NADP+ <=> 2-Oxoglutarate + CO2 + NADPH + H+ (R00267, EC 1.1.1.42). Catalysed by isocitrate dehydrogenase: icd, O5O45_11450.
4) 2-Oxoglutarate + Enzyme N6-(lipoyl)lysine => [Dihydrolipoyllysine-residue succinyltransferase] S-succinyldihydrolipoyllysine. 2-Oxoglutarate + Thiamin diphosphate <=> 3-Carboxy-1-hydroxypropyl-ThPP + CO2 (R00621, EC 1.2.4.2). Catalysed by 2-oxoglutarate dehydrogenase E1 component: O5O45_03990. Then: 3-Carboxy-1-hydroxypropyl-ThPP + Enzyme N6-(lipoyl)lysine <=> [Dihydrolipoyllysine-residue succinyltransferase] S-succinyldihydrolipoyllysine + Thiamin diphosphate (R03316, EC 1.2.4.2). Catalysed by 2-oxoglutarate dehydrogenase E1 component: O5O45_03990. Alternatively: 2-Oxoglutarate + Enzyme N6-(lipoyl)lysine <=> [Dihydrolipoyllysine-residue succinyltransferase] S-succinyldihydrolipoyllysine + CO2 (R01700, EC 1.2.4.2). Catalysed by 2-oxoglutarate dehydrogenase E1 component: O5O45_03990.
5) [Dihydrolipoyllysine-residue succinyltransferase] S-succinyldihydrolipoyllysine => Succinyl-CoA + Enzyme N6-(dihydrolipoyl)lysine. Succinyl-CoA + Enzyme N6-(dihydrolipoyl)lysine <=> CoA + [Dihydrolipoyllysine-residue succinyltransferase] S-succinyldihydrolipoyllysine (R02570, EC 2.3.1.61). Catalysed by 2-oxoglutarate dehydrogenase E2 component (dihydrolipoamide succinyltransferase): odhB (O5O45_03995).
6) Enzyme N6-(dihydrolipoyl)lysine <=> Enzyme N6-(lipoyl)lysine. Enzyme N6-(dihydrolipoyl)lysine + NAD+ <=> Enzyme N6-(lipoyl)lysine + NADH + H+ (R07618, EC 1.8.1.4). Catalysed by dihydrolipoyl dehydrogenase: lpdA (O5O45_04000), lpdA (O5O45_21825), O5O45_24635.
7) Succinyl-CoA <=> Succinate. ATP + Succinate + CoA <=> ADP + Orthophosphate + Succinyl-CoA (R00405, EC 6.2.1.5). Catalysed by succinyl-CoA synthetase alpha subunit: sucD (O5O45_04010); succinyl-CoA synthetase beta subunit: sucC (O5O45_04005).
8) Succinate <=> Fumarate. Quinone + Succinate <=> Hydroquinone + Fumarate (R02164, EC 1.3.5.1). Catalysed by succinate dehydrogenase flavoprotein subunit: sdhA (O5O45_03980); succinate dehydrogenase iron-sulfur subunit: O5O45_03985; succinate dehydrogenase cytochrome b subunit: sdhC (O5O45_03970); succinate dehydrogenase membrane anchor subunit: sdhD (O5O45_03975).
9) Fumarate <=> (S)-Malate. (S)-Malate <=> Fumarate + H2O (R01082, EC 4.2.1.2). Catalysed by fumarate hydratase, class I: O5O45_02825; fumarate hydratase, class II: O5O45_25275.
10) (S)-Malate <=> Oxaloacetate. (S)-Malate + NAD+ <=> Oxaloacetate + NADH + H+ (R00342, EC 1.1.1.37). Catalysed by malate dehydrogenase: O5O45_16570. Alternatively: (S)-Malate + Quinone <=> Oxaloacetate + Hydroquinone (R00361, EC 1.1.5.4). Catalysed by malate dehydrogenase (quinone): mqo (O5O45_07565).

Reaction sequence 4 (genes listed for only part of it)
1) GTP <=> Formamidopyrimidine nucleoside triphosphate. GTP + H2O <=> Formamidopyrimidine nucleoside triphosphate (R00428, EC 3.5.4.16). Catalysed by GTP cyclohydrolase IA: folE (O5O45_23175).
2) Formamidopyrimidine nucleoside triphosphate <=> 2,5-Diaminopyrimidine nucleoside triphosphate. Formamidopyrimidine nucleoside triphosphate + H2O <=> 2,5-Diaminopyrimidine nucleoside triphosphate + Formate (R05046, EC 3.5.4.16). Catalysed by GTP cyclohydrolase IA: folE.
3) 2,5-Diaminopyrimidine nucleoside triphosphate <=> 2,5-Diamino-6-(5'-triphosphoryl-3',4'-trihydroxy-2'-oxopentyl)-amino-4-oxopyrimidine (R05048, EC 3.5.4.16). Catalysed by GTP cyclohydrolase IA: folE.
4) 2,5-Diamino-6-(5'-triphosphoryl-3',4'-trihydroxy-2'-oxopentyl)-amino-4-oxopyrimidine <=> 7,8-Dihydroneopterin 3'-triphosphate. 7,8-Dihydroneopterin 3'-triphosphate + H2O <=> 2,5-Diamino-6-(5'-triphosphoryl-3',4'-trihydroxy-2'-oxopentyl)-amino-4-oxopyrimidine (R04639, EC 3.5.4.16). Catalysed by GTP cyclohydrolase IA: folE.
5) 7,8-Dihydroneopterin 3'-triphosphate <=> Dihydroneopterin phosphate. Reaction R04638. No gene is listed for this step.
6) Dihydroneopterin phosphate <=> 7,8-Dihydroneopterin. Reaction R04621. No gene is listed for this step.
- Alternative to steps 5-6: 7,8-Dihydroneopterin 3'-triphosphate <=> 7,8-Dihydroneopterin. 7,8-Dihydroneopterin 3'-triphosphate + 3 H2O <=> 7,8-Dihydroneopterin + 3 Orthophosphate (R04620, EC 3.1.3.1). Catalysed by alkaline phosphatase: O5O45_31055; alkaline phosphatase D: O5O45_03465, O5O45_20415.
7) 7,8-Dihydroneopterin <=> 6-(Hydroxymethyl)-7,8-dihydropterin. 7,8-Dihydroneopterin <=> Glycolaldehyde + 6-(Hydroxymethyl)-7,8-dihydropterin (R03504, EC 4.1.2.25). Catalysed by 7,8-dihydroneopterin aldolase/epimerase/oxygenase: folB (O5O45_28870).
8) 6-(Hydroxymethyl)-7,8-dihydropterin <=> 6-Hydroxymethyl-7,8-dihydropterin diphosphate. ATP + 6-(Hydroxymethyl)-7,8-dihydropterin <=> AMP + 6-Hydroxymethyl-7,8-dihydropterin diphosphate (R03503, EC 2.7.6.3). Catalysed by 2-amino-4-hydroxy-6-hydroxymethyldihydropteridine diphosphokinase: folK (O5O45_28875), folK (O5O45_28895).
9) From the product of step 7: 6-(Hydroxymethyl)-7,8-dihydropterin <=> Dihydropteroate. 6-(Hydroxymethyl)-7,8-dihydropterin + 4-Aminobenzoate <=> Dihydropteroate + H2O (R03066, EC 2.5.1.15). Catalysed by dihydropteroate synthase: folP (O5O45_20240).
10) From the product of step 8: 6-Hydroxymethyl-7,8-dihydropterin diphosphate <=> Dihydropteroate. 6-Hydroxymethyl-7,8-dihydropterin diphosphate + 4-Aminobenzoate <=> Diphosphate + Dihydropteroate (R03067, EC 2.5.1.15). Catalysed by dihydropteroate synthase: folP.
11) Dihydropteroate <=> Dihydrofolate. ATP + Dihydropteroate + L-Glutamate <=> ADP + Orthophosphate + Dihydrofolate (R02237, EC 6.3.2.12, 6.3.2.17). Catalysed by dihydrofolate synthase / folylpolyglutamate synthase: folC (O5O45_06130).
12) Dihydrofolate <=> Tetrahydrofolate. Tetrahydrofolate + NAD+ <=> Dihydrofolate + NADH + H+ (R00936, EC 1.5.1.3). Catalysed by dihydrofolate reductase: O5O45_30905; dihydromonapterin reductase / dihydrofolate reductase: folM (O5O45_23180). Alternatively: Tetrahydrofolate + NADP+ <=> Dihydrofolate + NADPH + H+ (R00939, EC 1.5.1.3). Catalysed by dihydrofolate reductase: O5O45_30905; dihydromonapterin reductase / dihydrofolate reductase: folM.

Reaction sequence 5
1) 5-Phospho-alpha-D-ribose 1-diphosphate + L-Glutamine <=> 5-Phosphoribosylamine. 5-Phosphoribosylamine + Diphosphate + L-Glutamate <=> L-Glutamine + 5-Phospho-alpha-D-ribose 1-diphosphate + H2O (R01072, EC 2.4.2.14). Catalysed by amidophosphoribosyltransferase: purF (O5O45_06145).
2) 5-Phosphoribosylamine <=> 5'-Phosphoribosylglycinamide. ATP + 5-Phosphoribosylamine + Glycine <=> ADP + Orthophosphate + 5'-Phosphoribosylglycinamide (R04144, EC 6.3.4.13). Catalysed by phosphoribosylamine---glycine ligase: purD (O5O45_30110).
3) 5'-Phosphoribosylglycinamide <=> 5'-Phosphoribosyl-N-formylglycinamide. 10-Formyltetrahydrofolate + 5'-Phosphoribosylglycinamide <=> Tetrahydrofolate + 5'-Phosphoribosyl-N-formylglycinamide (R04325, EC 2.1.2.2). Catalysed by phosphoribosylglycinamide formyltransferase 1: purN (O5O45_16910). Alternatively: Formate + ATP + 5'-Phosphoribosylglycinamide <=> ADP + Orthophosphate + 5'-Phosphoribosyl-N-formylglycinamide (R06974, EC 6.3.1.21). Catalysed by phosphoribosylglycinamide formyltransferase 2: purT (O5O45_16025).
4) 5'-Phosphoribosyl-N-formylglycinamide <=> 2-(Formamido)-N1-(5'-phosphoribosyl)acetamidine. ATP + 5'-Phosphoribosyl-N-formylglycinamide + L-Glutamine + H2O <=> ADP + Orthophosphate + 2-(Formamido)-N1-(5'-phosphoribosyl)acetamidine + L-Glutamate (R04463, EC 6.3.5.3). Catalysed by phosphoribosylformylglycinamidine synthase: purL (O5O45_16055).
5) 2-(Formamido)-N1-(5'-phosphoribosyl)acetamidine <=> Aminoimidazole ribotide. ATP + 2-(Formamido)-N1-(5'-phosphoribosyl)acetamidine <=> ADP + Orthophosphate + Aminoimidazole ribotide (R04208, EC 6.3.3.1). Catalysed by phosphoribosylformylglycinamidine cyclo-ligase: purM (O5O45_16905).
6) Aminoimidazole ribotide <=> 5-Carboxyamino-1-(5-phospho-D-ribosyl)imidazole. ATP + Aminoimidazole ribotide + HCO3- <=> ADP + Orthophosphate + 5-Carboxyamino-1-(5-phospho-D-ribosyl)imidazole (R07404, EC 6.3.4.18). Catalysed by 5-(carboxyamino)imidazole ribonucleotide synthase: O5O45_04605.
7) 5-Carboxyamino-1-(5-phospho-D-ribosyl)imidazole <=> 1-(5-Phospho-D-ribosyl)-5-amino-4-imidazolecarboxylate (R07405, EC 5.4.99.18). Catalysed by 5-(carboxyamino)imidazole ribonucleotide mutase: purE (O5O45_04610).
8) 1-(5-Phospho-D-ribosyl)-5-amino-4-imidazolecarboxylate <=> 1-(5'-Phosphoribosyl)-5-amino-4-(N-succinocarboxamide)-imidazole. ATP + 1-(5-Phospho-D-ribosyl)-5-amino-4-imidazolecarboxylate + L-Aspartate <=> ADP + Orthophosphate + 1-(5'-Phosphoribosyl)-5-amino-4-(N-succinocarboxamide)-imidazole (R04591, EC 6.3.2.6). Catalysed by phosphoribosylaminoimidazole-succinocarboxamide synthase: O5O45_03240.
9) 1-(5'-Phosphoribosyl)-5-amino-4-(N-succinocarboxamide)-imidazole <=> 1-(5'-Phosphoribosyl)-5-amino-4-imidazolecarboxamide. 1-(5'-Phosphoribosyl)-5-amino-4-(N-succinocarboxamide)-imidazole <=> Fumarate + 1-(5'-Phosphoribosyl)-5-amino-4-imidazolecarboxamide (R04559, EC 4.3.2.2). Catalysed by adenylosuccinate lyase: purB (O5O45_05440).
10) 1-(5'-Phosphoribosyl)-5-amino-4-imidazolecarboxamide <=> 1-(5'-Phosphoribosyl)-5-formamido-4-imidazolecarboxamide. 10-Formyltetrahydrofolate + 1-(5'-Phosphoribosyl)-5-amino-4-imidazolecarboxamide <=> Tetrahydrofolate + 1-(5'-Phosphoribosyl)-5-formamido-4-imidazolecarboxamide (R04560, EC 2.1.2.3). Catalysed by phosphoribosylaminoimidazolecarboxamide formyltransferase / IMP cyclohydrolase: purH (O5O45_30115).

Name of this pathway: Metabolic pathways - Hahella aquimaris
KEGG pathway hahh01100
Class: Pathway map
